One subsystem of 1380768.3 (emmamglass/PATHGENN), a genome-scale metabolic model of Campylobacter jejuni subsp. jejuni 00-2538: 7 reactions and 9 genes.
The model file names no subsystems; reactions are grouped by the subsystem or pathway that their identifiers have in BiGG, VMH, KEGG or MetaCyc, so a group may be only a fragment of its pathway.
The model names genes by KEGG entries, such as arh:AHiyo8_35660. These are probably homologs, not this organism's own genes.

1. alkanesulfonate, reduced-FMN:oxygen oxidoreductase, EC 1.14.14.5
   Alkanesulfonate + FMNH2 + O2 <=> FMN + RCHO + H2O + Sulfite  (cytosol)
   Genes: arh:AHiyo8_35660

2. Sulfite Reductase (Ferredoxin), EC 1.8.7.1
   Sulfite + 6 Reducedferredoxin + 6 H+ <=> H2S + 6 Oxidizedferredoxin + 3 H2O  (cytosol)
   Genes: ppn:Palpr_1617

3. Sulfite oxidase, EC 1.8.3.1
   H2O + O2 + Sulfite => H2O2 + Sulfate + H+  (cytosol)
   Genes: pter:C2L65_44215 or het:BBW65_02360

4. Amp,Sulfite:Glutathione-Disulfide Oxidoreductase (Adenosine-5'-Phosphosulfate-Forming), EC 1.8.4.9
   AMP + H+ + Sulfite + Oxidized glutathione => 2 GSH + APS  (cytosol)

5. Amp,Sulfite:Acceptor Oxidoreductase (Adenosine-5'-Phosphosulfate-Forming), EC 1.8.99.2
   APS + FADH2 => FAD + AMP + H+ + Sulfite  (cytosol)
   Genes: amt:Amet_3494

6. 3'-Phospho-5'-Adenylyl Sulfate 3'-Phosphohydrolase, EC 3.1.3.7
   H2O + 3-phosphoadenylylsulfate => Phosphate + APS  (cytosol)
   Genes: bcp:BLBCPU_438 or cji:CJSA_1591

7. dimethyl sulfide:menaquinone oxidoreductase, EC 1.8.5.3
   Methyl sulfide + H2O + mql7 <=> DMSO + Menaquinol  (cytosol)
   Genes: yep:YE105_C0688 or dhd:Dhaf_4696

Genes: ppn:Palpr_1617, arh:AHiyo8_35660, pter:C2L65_44215, het:BBW65_02360, bcp:BLBCPU_438, cji:CJSA_1591, amt:Amet_3494, yep:YE105_C0688, dhd:Dhaf_4696

Subsystem: Sulfur metabolism